Cardiolipin Biosynthesis CL(a-13:0/i-14:0/i-24:0/a-21:0) (SMP0046208, PW047114)

Organism: Homo sapiens
Category: Disease

Summary
Cardiolipin (CL) is an important component of the inner mitochondrial membrane where it constitutes about 20% of the total lipid composition. It is essential for the optimal function of numerous enzymes that are involved in mitochondrial energy metabolism. (Wikipedia) Cardiolipin biosynthesis occurs mainly in the mitochondria, but there also exists an alternative synthesis route for CDP-diacylglycerol that takes place in the endoplasmic reticulum. This second route may supplement this pathway. All membrane-localized enzymes are coloured dark green in the image. First, dihydroxyacetone phosphate (or glycerone phosphate) from glycolysis is used by the cytosolic enzyme glycerol-3-phosphate dehydrogenase [NAD(+)] to synthesize sn-glycerol 3-phosphate. Second, the mitochondrial outer membrane enzyme glycerol-3-phosphate acyltransferase esterifies an acyl-group to the sn-1 position of sn-glycerol 3-phosphate to form 1-acyl-sn-glycerol 3-phosphate (lysophosphatidic acid or LPA). Third, the enzyme 1-acyl-sn-glycerol-3-phosphate acyltransferase converts LPA into phosphatidic acid (PA or 1,2-diacyl-sn-glycerol 3-phosphate) by esterifying an acyl-group to the sn-2 position of the glycerol backbone. PA is then transferred to the inner mitochondrial membrane to continue cardiolipin synthesis. Fourth, magnesium-dependent phosphatidate cytidylyltransferase catalyzes the conversion of PA into CDP-diacylglycerol. Fifth, CDP-diacylglycerol--glycerol-3-phosphate 3-phosphatidyltransferase synthesizes phosphatidylglycerophosphate (PGP). Sixth, phosphatidylglycerophosphatase and protein-tyrosine phosphatase dephosphorylates PGP to form phosphatidylglycerol (PG). Last, cardiolipin synthase catalyzes the synthesis of cardiolipin by transferring a phosphatidyl group from a second CDP-diacylglycerol to PG. It requires a divalent metal cation cofactor. Newly synthesized cardiolipins undergo remodeling, a process carried out by the enzyme tafazzin. A mutated tafazzin gene disrupts this post-synthetic remodeling and causes Barth syndrome (BTHS), an X-linked human disease (PMID: 16973164). BTHS patients seem to lack acyl specificity and consequently, many potential cardiolipin species can exist (PMID: 16226238).

Proteins
Phosphatidate cytidylyltransferase 2 (CDS2, O95674); Cardiolipin synthase (CRLS1, Q9UJA2); CDP-diacylglycerol--glycerol-3-phosphate 3-phosphatidyltransferase, mitochondrial (PGS1, Q32NB8); Glycerol-3-phosphate acyltransferase 1, mitochondrial (GPAM, Q9HCL2); Glycerol-3-phosphate dehydrogenase [NAD(+)], cytoplasmic (GPD1, P21695); Phosphatidylglycerophosphatase and protein-tyrosine phosphatase 1 (PTPMT1, Q8WUK0); 1-acyl-sn-glycerol-3-phosphate acyltransferase epsilon (AGPAT5, Q9NUQ2)

Metabolites
Anteisotridecanoyl-CoA; CDP-DG(a-13:0/i-14:0); CDP-DG(i-24:0/a-21:0); CL(a-13:0/i-14:0/i-24:0/a-21:0); Coenzyme A; Cytidine monophosphate; Cytidine triphosphate; Dihydroxyacetone phosphate; Glycerol 3-phosphate; Hydrogen Ion; Isotetradecanoyl-CoA; LPA(a-13:0/0:0); NAD; NADH; PA(a-13:0/i-14:0); PG(a-13:0/i-14:0); PGP(a-13:0/i-14:0); Phosphate; Pyrophosphate; Water

Reactions and transport
1. NADH + Dihydroxyacetone phosphate + Hydrogen Ion => NAD + Glycerol 3-phosphate; enzyme: Glycerol-3-phosphate dehydrogenase [NAD(+)], cytoplasmic (GPD1)
2. Anteisotridecanoyl-CoA + Glycerol 3-phosphate => Coenzyme A + LPA(a-13:0/0:0); enzyme: Glycerol-3-phosphate acyltransferase 1, mitochondrial (GPAM)
3. LPA(a-13:0/0:0) + Isotetradecanoyl-CoA => Coenzyme A + PA(a-13:0/i-14:0); enzyme: 1-acyl-sn-glycerol-3-phosphate acyltransferase epsilon (AGPAT5)
4. Cytidine triphosphate + PA(a-13:0/i-14:0) => CDP-DG(a-13:0/i-14:0) + Pyrophosphate; enzyme: Phosphatidate cytidylyltransferase 2 (CDS2); EC 2.7.7.41
5. CDP-DG(a-13:0/i-14:0) + Glycerol 3-phosphate => Cytidine monophosphate + PGP(a-13:0/i-14:0); enzyme: CDP-diacylglycerol--glycerol-3-phosphate 3-phosphatidyltransferase, mitochondrial (PGS1); EC 2.7.8.5
6. Water + PGP(a-13:0/i-14:0) => PG(a-13:0/i-14:0) + Phosphate; enzyme: Phosphatidylglycerophosphatase and protein-tyrosine phosphatase 1 (PTPMT1)
7. CDP-DG(i-24:0/a-21:0) + PG(a-13:0/i-14:0) => Cytidine monophosphate + CL(a-13:0/i-14:0/i-24:0/a-21:0); enzyme: Cardiolipin synthase (CRLS1)

Linked pathways
Glycolysis via Dihydroxyacetone phosphate

References
PMID 16678169, PMID 21173190, PMID 22409430, PMID 18238778, PMID 16460752, PMID 24549054, PMID 7772607, PMID 14702039, PMID 17974005